A KEGG organism pathway
Organism: Brucella melitensis ATCC 23457 (Prokaryotes > Bacteria > Alphaproteobacteria > Brucella)
The steps and any description are KEGG's general ones. This genome's genes are matched to them by orthology.

Reaction sequence 1:
Step 1: L-Glutamate => gamma-L-Glutamyl-L-cysteine. ATP + L-Glutamate + L-Cysteine <=> ADP + Orthophosphate + gamma-L-Glutamyl-L-cysteine (R00894, EC 6.3.2.2). Catalysed by glutamate---cysteine ligase: BMEA_B0741.
Step 2: gamma-L-Glutamyl-L-cysteine => Glutathione. ATP + gamma-L-Glutamyl-L-cysteine + Glycine <=> ADP + Orthophosphate + Glutathione (R00497, EC 6.3.2.3). Catalysed by glutathione synthase: gshB (BMEA_A2193).

Further reactions:
5-Oxoproline => L-Glutamate. ATP + 5-Oxoproline + 2 H2O <=> ADP + Orthophosphate + L-Glutamate (R00251, EC 3.5.2.9). Catalysed by 5-oxoprolinase (ATP-hydrolysing): BMEA_B0652.
NADPH + Glutathione disulfide => NADP+ + Glutathione. 2 Glutathione + NADP+ <=> Glutathione disulfide + NADPH + H+ (R00115, EC 1.8.1.7). Catalysed by glutathione reductase (NADPH): gor (BMEA_A1053).
Cys-Gly => Glycine + L-Cysteine. Cys-Gly + H2O <=> L-Cysteine + Glycine (R00899, EC 3.4.11.1, 3.4.11.2). Catalysed by leucyl aminopeptidase: BMEA_A0725, BMEA_A2241; aminopeptidase N: pepN (BMEA_A0655).
RX + Glutathione => R-S-Glutathione. RX + Glutathione <=> Halide + R-S-Glutathione (R03522, EC 2.5.1.18). Catalysed by glutathione S-transferase: BMEA_A0739, BMEA_A1546, BMEA_B0987, BMEA_B1029.
R-S-Cysteinylglycine => S-Substituted L-cysteine + Glycine. R-S-Cysteinylglycine + H2O <=> S-Substituted L-cysteine + Glycine (R04951, EC 3.4.11.1, 3.4.11.2). Catalysed by leucyl aminopeptidase: BMEA_A0725, BMEA_A2241; aminopeptidase N: pepN.
Glutathione <=> Cys-Gly + 5-Oxoproline (R11861, EC 4.3.2.7). Catalysed by glutathione-specific gamma-glutamylcyclotransferase: BMEA_A2048.
Glutathione => Glutathione disulfide. 2 Glutathione + ROOH <=> Glutathione disulfide + H2O + ROH (R12578, EC 1.11.1.27). Catalysed by glutaredoxin/glutathione-dependent peroxiredoxin: BMEA_A0514.
NADP+ => NADPH. Isocitrate + NADP+ <=> 2-Oxoglutarate + CO2 + NADPH + H+ (R00267, EC 1.1.1.42). Catalysed by isocitrate dehydrogenase: BMEA_A1243.
NADP+ => NADPH. 6-Phospho-D-gluconate + NADP+ <=> D-Ribulose 5-phosphate + CO2 + NADPH + H+ (R01528, EC 1.1.1.44). Catalysed by 6-phosphogluconate dehydrogenase: gnd (BMEA_B0114).
NADP+ => NADPH. beta-D-Glucose 6-phosphate + NADP+ <=> D-Glucono-1,5-lactone 6-phosphate + NADPH + H+ (R02736, EC 1.1.1.363, 1.1.1.49). Catalysed by glucose-6-phosphate 1-dehydrogenase: zwf (BMEA_B0756).
L-Ornithine => Putrescine. L-Ornithine <=> Putrescine + CO2 (R00670, EC 4.1.1.17). Catalysed by ornithine decarboxylase: BMEA_B0103.

This pathway is Glutathione metabolism - Brucella melitensis ATCC 23457.
KEGG pathway bmi00480
Class: Metabolism > Metabolism of other amino acids

Modules complete in this genome:
Glutathione biosynthesis, glutamate => glutathione (M00118)
